One subsystem of MGYG000318321.gff (ParkinsonLab/ChickenGIT_modeling), a genome-scale metabolic model of an organism or community that the file does not name: 5 reactions and 3 genes.

1. D-Glycerate:NAD+ 2-oxidoreductase, EC 1.1.1.81
   NAD + Glycerate <=> H+ + NADH + Hydroxypyruvate  (cytosol)
   Genes: MGYG000318321_6_64322_63381

2. D-Glycerate:NADP+ 2-oxidoreductase, EC 1.1.1.81
   NADP + Glycerate <=> H+ + NADPH + Hydroxypyruvate  (cytosol)
   Genes: MGYG000318321_6_64322_63381

3. 2-Phospho-D-glycerate 2,3-phosphomutase, EC 5.4.2.12
   2-Phospho-D-glycerate <=> 3-Phosphoglycerate  (cytosol)
   Genes: MGYG000318321_3_17348_18862

4. 5,10-Methylenetetrahydrofolate:glycine hydroxymethyltransferase, EC 2.1.2.1
   H2O + Glycine + 5-10-Methylenetetrahydrofolate <=> L-Serine + Tetrahydrofolate  (cytosol)
   Genes: MGYG000318321_1_121957_120725

5. 5,10-methylenetetrahydromethanopterin:glycine hydroxymethyltransferase, EC 2.1.2.1
   L-Serine + H4MPT => H2O + Glycine + 5,10-Methylenetetrahydromethanopterin  (cytosol)
   Genes: MGYG000318321_1_121957_120725 Closed in the default model.

Genes: MGYG000318321_1_121957_120725, MGYG000318321_6_64322_63381, MGYG000318321_3_17348_18862

Subsystem: formaldehyde assimilation I (serine pathway)